Terpenoid backbone biosynthesis in Streptococcus pyogenes STAB902
Subsystem of 1437007.3 (emmamglass/Bacterial_Pathogens_GENRE_Database), a genome-scale metabolic model of Streptococcus pyogenes STAB902. It holds 13 reactions and 12 genes.
The model file names no subsystems; reactions are grouped by the subsystem or pathway that their identifiers have in BiGG, VMH, KEGG or MetaCyc, so a group may be only a fragment of its pathway.
The model names genes by KEGG entries, such as psim:KR76_10670. These are probably homologs, not this organism's own genes.

- NADP + 2-C-methyl-D-erythritol4-phosphate ⇌ NADPH + 1-deoxy-D-xylulose5-phosphate + H+ in the cytosol. 1-Deoxy-D-xylulose-5-phosphate isomeroreductase (EC 1.1.1.267), encoded by psim:KR76_10670.
- 1-Hydroxy-2-methyl-2-butenyl 4-diphosphate + NADH + H+ → H2O + NAD + DMAPP in the cytosol. (E)-4-hydroxy-3-methylbut-2-en-1-yl diphosphate reductase (EC 1.17.1.2), encoded by piv:NCTC13079_00754 or sth:STH1670.
- Isopentenyldiphosphate ⇌ DMAPP in the cytosol. Isopentenylpyrophosphate Isomerase (EC 5.3.3.2), encoded by spy:SPy_0879.
- Isopentenyldiphosphate + DMAPP → PPi + H+ + Geranyldiphosphate in the cytosol. (2E,6E)-farnesyl diphosphate synthetase (EC 2.5.1.1), encoded by spg:SpyM3_1154.
- Geranyldiphosphate + Isopentenyldiphosphate → Farnesyldiphosphate + PPi + H+ in the cytosol. (2E,6E)-farnesyl diphosphate synthase (EC 2.5.1.10), encoded by spg:SpyM3_1154.
- Isopentenyldiphosphate + Farnesyldiphosphate → Geranylgeranyl diphosphate + PPi + H+ in the cytosol. Trans,Trans-Farnesyl-Diphosphate:Isopentenyl-Diphosphate Farnesyltranstransferase (EC 2.5.1.29), encoded by spg:SpyM3_1154.
- NADPH + H+ + 1-Hydroxy-2-methyl-2-butenyl 4-diphosphate → Isopentenyldiphosphate + H2O + NADP in the cytosol. (E)-4-hydroxy-3-methylbut-2-en-1-yl diphosphate reductase (EC 1.17.1.2), encoded by piv:NCTC13079_00754 or sth:STH1670.
- trans,trans,cis-Geranylgeranyl diphosphate + 7 Isopentenyldiphosphate → 7 PPi + 7 H+ + Bactoprenyl diphosphate in the cytosol. Di-Trans,Poly-Cis-Decaprenyl-Diphosphate:Isopentenyl-Diphosphate (EC 2.5.1.31), encoded by spg:SpyM3_1691.
- S-Farnesyl protein + H2O ⇌ Peptide + Protein C-terminal S-farnesyl-L-cysteine in the cytosol. CAAX protease (EC 3.4.22.-, 3.4.24.84), encoded by ttr:Tter_1723.
- 4--cytidine5-diphospho-2-C-methyl-D-erythritol + ATP ⇌ 2-phospho-4--cytidine5-diphospho-2-C-methyl-D-erythritol + ADP + H+ in the cytosol. Cdp-Me Kinase (EC 2.7.1.148), encoded by sds:SDEG_0125 or sdg:SDE12394_00460.
- ATP + H+ + 5-phosphomevalonate ⇌ ADP + 5-diphosphomevalonate in the cytosol. Atp:(R)-5-Phosphomevalonate Phosphotransferase (EC 2.7.4.2), encoded by spg:SpyM3_0597.
- 5-diphosphomevalonate + ATP → Isopentenyldiphosphate + ADP + Phosphate + CO2 in the cytosol. Atp:(R)-5-Diphosphomevalonate Carboxy-Lyase (Adding Atp; Isopentenyl-Diphosphate-Forming) (EC 4.1.1.33), encoded by sph:MGAS10270_Spy0741.
- 2 NAD + CoA + Mevalonic acid ⇌ 2 NADH + 2 H+ + HMG-CoA in the cytosol. Hydroxymethylglutaryl-Coa Reductase (EC 1.1.1.88), encoded by spg:SpyM3_0599.

Genes: psim:KR76_10670, piv:NCTC13079_00754, sth:STH1670, sph:MGAS10270_Spy0741, spg:SpyM3_1691, ttr:Tter_1723, spy:SPy_0879, sds:SDEG_0125, sdg:SDE12394_00460, spg:SpyM3_0597, spg:SpyM3_0599, spg:SpyM3_1154